Gut microbiome atlas model msp_0207: Glycerolipid metabolism
Organism: [Roseburia] sp. CAG:380 (metagenomic species pangenome msp_0207)
12 reactions.
The model file names no subsystems; reactions are grouped by the subsystem or pathway that their identifiers have in BiGG, VMH, KEGG or MetaCyc, so a group may be only a fragment of its pathway.

- NADH + H+ + D-Glyceraldehyde -> NAD + Glycerol in the cytosol. Glycerol:NAD+ oxidoreductase (EC 1.1.1.1, 1.1.1.2, 1.1.1.21, 1.1.1.72), no gene assigned.
- ATP + Glycerol -> ADP + Glycerol-3-phosphate in the cytosol. ATP:glycerol 3-phosphotransferase (EC 2.7.1.30), no gene assigned.
- Glycerol-3-phosphate + Acyl-CoA -> CoA + 1-Acyl-sn-glycerol 3-phosphate in the cytosol. acyl-CoA:sn-glycerol-3-phosphate 1-O-acyltransferase (EC 2.3.1.15), no gene assigned.
- 1-Acyl-sn-glycerol 3-phosphate + Acyl-CoA -> CoA + 1,2-diacyl-sn-glycerol 3-phosphate in the cytosol. 1-acylglycerol-3-phosphate O-acyltransferase (EC 2.3.1.51), no gene assigned.
- NADPH + H+ + D-Glyceraldehyde -> NADP + Glycerol in the cytosol. Glycerol:NADP+ oxidoreductase (EC 1.1.1.1, 1.1.1.2, 1.1.1.21, 1.1.1.72), no gene assigned.
- NADH + H+ + 3-Hydroxypropanal -> NAD + 1,3-Propanediol in the cytosol. propane-1,3-diol:NAD+ 1-oxidoreductase (EC 1.1.1.202), no gene assigned.
- Phosphatidylglycerol + Diglucosyl-diacylglycerol <-> 1,2-Diacyl-sn-glycerol + Glycerophosphoglycoglycerolipid in the cytosol. Phosphatidylglycerol:membrane-derived-oligosaccharide-D-glucose (EC 2.7.8.20), no gene assigned.
- ATP + 1,2-Diacyl-sn-glycerol -> ADP + 1,2-diacyl-sn-glycerol 3-phosphate in the cytosol. ATP:1,2-diacylglycerol 3-phosphotransferase (EC 2.7.1.107), no gene assigned.
- H2O + 1,2-Diacyl-sn-glycerol -> Carboxylic acid + H+ + Glyceride in the cytosol. 1,2-Diacyl-sn-glycerol acylhydrolase (EC 3.1.1.3, 3.1.1.79), no gene assigned.
- H2O + Glyceride -> Carboxylic acid + H+ + Glycerol in the cytosol. Glycerol-ester acylhydrolase (EC 3.1.1.23, 3.1.1.79), no gene assigned.
- UDP-6-sulfoquinovose + 1,2-Diacyl-sn-glycerol <-> UDP + SQDG in the cytosol. UDP-sulfoquinovose:diacylglycerol alpha-D-sulfoquinovosyltransferase (EC 2.4.1.-), no gene assigned.
- H2O + DGDG -> Galactose + MGDG in the cytosol. Digalactosyl-diacylglycerol galactohydrolase (EC 3.2.1.22), no gene assigned.